A KEGG organism pathway
Organism: Chlamydia trachomatis A/363 (Prokaryotes > Bacteria > Chlamydiota > Chlamydia)
The steps and any description are KEGG's general ones. This genome's genes are matched to them by orthology.

Reactions
Cys-Gly => Glycine + L-Cysteine. Cys-Gly + H2O <=> L-Cysteine + Glycine (R00899, EC 3.4.11.1). Catalysed by leucyl aminopeptidase: A363_00047.
R-S-Cysteinylglycine => S-Substituted L-cysteine + Glycine. R-S-Cysteinylglycine + H2O <=> S-Substituted L-cysteine + Glycine (R04951, EC 3.4.11.1). Catalysed by leucyl aminopeptidase: A363_00047.
NADP+ => NADPH. 6-Phospho-D-gluconate + NADP+ <=> D-Ribulose 5-phosphate + CO2 + NADPH + H+ (R01528, EC 1.1.1.44). Catalysed by 6-phosphogluconate dehydrogenase: A363_00067.
NADP+ => NADPH. beta-D-Glucose 6-phosphate + NADP+ <=> D-Glucono-1,5-lactone 6-phosphate + NADPH + H+ (R02736, EC 1.1.1.363, 1.1.1.49). Catalysed by glucose-6-phosphate 1-dehydrogenase: A363_00198.

This pathway is Glutathione metabolism - Chlamydia trachomatis A/363.
KEGG pathway ctrq00480
Class: Metabolism > Metabolism of other amino acids
